# Cardiolipin Biosynthesis CL(i-14:0/15:0/a-15:0/i-24:0) (SMP0312258, PW317916)

Organism: Mus musculus
Category: Metabolite Pathway / Metabolic
Propagated by homology from PW234866

## Summary
Cardiolipin (CL) is an important component of the inner mitochondrial membrane where it constitutes about 20% of the total lipid composition. It is essential for the optimal function of numerous enzymes that are involved in mitochondrial energy metabolism (Wikipedia). Cardiolipin biosynthesis occurs mainly in the mitochondria, but there also exists an alternative synthesis route for CDP-diacylglycerol that takes place in the endoplasmic reticulum. This second route may supplement this pathway. All membrane-localized enzymes are coloured dark green in the image. First, dihydroxyacetone phosphate (or glycerone phosphate) from glycolysis is used by the cytosolic enzyme glycerol-3-phosphate dehydrogenase [NAD(+)] to synthesize sn-glycerol 3-phosphate. Second, the mitochondrial outer membrane enzyme glycerol-3-phosphate acyltransferase esterifies an acyl-group to the sn-1 position of sn-glycerol 3-phosphate to form 1-acyl-sn-glycerol 3-phosphate (lysophosphatidic acid or LPA). Third, the enzyme 1-acyl-sn-glycerol-3-phosphate acyltransferase converts LPA into phosphatidic acid (PA or 1,2-diacyl-sn-glycerol 3-phosphate) by esterifying an acyl-group to the sn-2 position of the glycerol backbone. PA is then transferred to the inner mitochondrial membrane to continue cardiolipin synthesis. Fourth, magnesium-dependent phosphatidate cytidylyltransferase catalyzes the conversion of PA into CDP-diacylglycerol. Fifth, CDP-diacylglycerol--glycerol-3-phosphate 3-phosphatidyltransferase synthesizes phosphatidylglycerophosphate (PGP). Sixth, phosphatidylglycerophosphatase and protein-tyrosine phosphatase dephosphorylates PGP to form phosphatidylglycerol (PG). Last, cardiolipin synthase catalyzes the synthesis of cardiolipin by transferring a phosphatidyl group from a second CDP-diacylglycerol to PG. It requires a divalent metal cation cofactor.

## Reactions among these elements
1. Dihydroxyacetone phosphate + NADH => Glycerol 3-phosphate + NAD; catalysed by Glycerol-3-phosphate dehydrogenase [NAD(+)], cytoplasmic (Gpd1)
2. Isotetradecanoyl-CoA + Glycerol 3-phosphate => Coenzyme A + LysoPA(i-14:0/0:0); catalysed by Glycerol-3-phosphate acyltransferase

## Proteins
Glycerol-3-phosphate dehydrogenase [NAD(+)], cytoplasmic (Gpd1, P13707); Glycerol-3-phosphate dehydrogenase [NAD(+)], cytoplasmic (Gpd1, Q5DTS5); 1-Acyl-sn-glycerol-3-phosphate acyltransferase epsilon (Agpat5, Q9D1E8); 1-acyl-sn-glycerol-3-phosphate acyltransferase epsilon (Agpat5, Q8CGN6); Phosphatidate cytidylyltransferase 2 (Cds2, Q99L43); Phosphatidate cytidylyltransferase 2 (Cds2, Q6NSU1); CDP-diacylglycerol--glycerol-3-phosphate 3-phosphatidyltransferase, mitochondrial (Pgs1, Q8BHF7); CDP-diacylglycerol--glycerol-3-phosphate 3-phosphatidyltransferase, mitochondrial (Pgs1, Q8R4R7); Phosphatidylglycerophosphatase and protein-tyrosine phosphatase 1 (Ptpmt1, Q66GT5); Phosphatidylglycerophosphatase and protein-tyrosine phosphatase 1 (Ptpmt1, Q9D622); Glycerol-3-phosphate acyltransferase; Cardiolipin synthase

## Genes in the diagram
Gpam, Crls1

## Metabolites
CDP-DG(a-15:0/i-24:0); Coenzyme A; Cytidine monophosphate; Cytidine triphosphate; Dihydroxyacetone phosphate; Glycerol 3-phosphate; Hydrogen Ion; Isotetradecanoyl-CoA; LysoPA(i-14:0/0:0); NAD; NADH; Pentadecanoyl-CoA; PG(16:0/16:0); Phosphate; Pyrophosphate; Water

## References
PMID 3027100, PMID 3755721, PMID 3015943, PMID 1721057, PMID 16682971, PMID 16141072